Nitrotoluene degradation in Neisseria gonorrhoeae TCDC-NG08107
Subsystem of 940296.3 (emmamglass/PATHGENN), a genome-scale metabolic model of Neisseria gonorrhoeae TCDC-NG08107. It holds 3 reactions and 1 gene.
The model file names no subsystems; reactions are grouped by the subsystem or pathway that their identifiers have in BiGG, VMH, KEGG or MetaCyc, so a group may be only a fragment of its pathway.
Identifiers like capf:FOC45_11760 are KEGG genes, often of other species, which seem to stand in for this genome's matching genes.

1. rxn07804 (rxn07804_c), EC 1.-.-.-
   Trinitrotoluene + 2 NADPH + 2 H+ <-> 4-Hydroxylamino-2,6-dinitrotoluene + H2O + 2 NADP  (cytosol)
   Genes: capf:FOC45_11760

2. rxn07807 (rxn07807_c), EC 1.-.-.-
   2 NADH + 2 H+ + Trinitrotoluene <-> H2O + 2 NAD + 4-Hydroxylamino-2,6-dinitrotoluene  (cytosol)
   Genes: capf:FOC45_11760

3. rxn07832 (rxn07832_c), EC 1.-.-.-
   2 NADH + 2 H+ + Trinitrotoluene <-> 2-Hydroxylamino-4,6-dinitrotoluene + H2O + 2 NAD  (cytosol)
   Genes: capf:FOC45_11760